ecHuman-GEM-integrated (HanhanXioyoge/ECOMAP): Reactions with no subsystem (part 33 of 100)
Organism: Homo sapiens
24260 reactions and 1890 genes.

- H2O + PAPS -> adenylyl sulfate + Pi in the cytosol. 3'-phospho-5'-adenylyl sulfate 3'-phosphohydrolase (EC 3.1.3.7), encoded by BPNT2.
- H2O + PAPS -> adenylyl sulfate + Pi in the cytosol. 3'-phospho-5'-adenylyl sulfate 3'-phosphohydrolase (EC 3.1.3.7), encoded by BPNT1.
- 3,3-diiodo-L-thyronine + PAPS -> 3,3-diiodo-L-thyronine-4-O-sulfate + H+ + PAP in the cytosol. MAR06829_EXP_1 (EC 2.8.2.-), encoded by NDST1.
- 3,3-diiodo-L-thyronine-4-O-sulfate + H2O -> 3,3-diiodo-L-thyronine + H+ + sulfate in the cytosol. MAR06831 (EC 3.1.6.2), encoded by STS.
- 3,3-diiodo-L-thyronine + iodide + NADP+ -> NADPH + triiodothyronine in the cytosol. MAR06826_EXP_1 (EC 1.97.1.10, 1.97.1.11), encoded by DIO3.
- NADPH + triiodothyronine -> 3,3-diiodo-L-thyronine + iodide + NADP+ in the cytosol. (reversible) (EC 1.97.1.10, 1.97.1.11), encoded by DIO3.
- 3,3-diiodo-L-thyronine + iodide + NADP+ -> NADPH + triiodothyronine in the cytosol. MAR06826_EXP_2 (EC 1.97.1.10, 1.97.1.11), encoded by DIO2.
- NADPH + triiodothyronine -> 3,3-diiodo-L-thyronine + iodide + NADP+ in the cytosol. (reversible) (EC 1.97.1.10, 1.97.1.11), encoded by DIO2.
- 3,3-diiodo-L-thyronine + iodide + NADP+ -> NADPH + triiodothyronine in the cytosol. MAR06826_EXP_3 (EC 1.97.1.10, 1.97.1.11), encoded by DIO1.
- NADPH + triiodothyronine -> 3,3-diiodo-L-thyronine + iodide + NADP+ in the cytosol. (reversible) (EC 1.97.1.10, 1.97.1.11), encoded by DIO1.
- 3,3-diiodo-L-thyronine + PAPS -> 3,3-diiodo-L-thyronine-4-O-sulfate + H+ + PAP in the cytosol. MAR06829_EXP_10 (EC 2.8.2.-), encoded by CHST7.
- 3,3-diiodo-L-thyronine + PAPS -> 3,3-diiodo-L-thyronine-4-O-sulfate + H+ + PAP in the cytosol. MAR06829_EXP_11 (EC 2.8.2.-), encoded by HS2ST1.
- 3,3-diiodo-L-thyronine + PAPS -> 3,3-diiodo-L-thyronine-4-O-sulfate + H+ + PAP in the cytosol. MAR06829_EXP_12 (EC 2.8.2.-), encoded by CHST9.
- 3,3-diiodo-L-thyronine + PAPS -> 3,3-diiodo-L-thyronine-4-O-sulfate + H+ + PAP in the cytosol. MAR06829_EXP_13 (EC 2.8.2.-), encoded by GAL3ST2.
- 3,3-diiodo-L-thyronine + PAPS -> 3,3-diiodo-L-thyronine-4-O-sulfate + H+ + PAP in the cytosol. MAR06829_EXP_14 (EC 2.8.2.-), encoded by NDST3.
- 3,3-diiodo-L-thyronine + PAPS -> 3,3-diiodo-L-thyronine-4-O-sulfate + H+ + PAP in the cytosol. MAR06829_EXP_15 (EC 2.8.2.-), encoded by NDST2.
- 3,3-diiodo-L-thyronine + PAPS -> 3,3-diiodo-L-thyronine-4-O-sulfate + H+ + PAP in the cytosol. MAR06829_EXP_16 (EC 2.8.2.-), encoded by HS6ST2.
- 3,3-diiodo-L-thyronine + PAPS -> 3,3-diiodo-L-thyronine-4-O-sulfate + H+ + PAP in the cytosol. MAR06829_EXP_17 (EC 2.8.2.-), encoded by SULT1B1.
- 3,3-diiodo-L-thyronine + PAPS -> 3,3-diiodo-L-thyronine-4-O-sulfate + H+ + PAP in the cytosol. MAR06829_EXP_18 (EC 2.8.2.-), encoded by CHST2.
- 3,3-diiodo-L-thyronine + PAPS -> 3,3-diiodo-L-thyronine-4-O-sulfate + H+ + PAP in the cytosol. MAR06829_EXP_19 (EC 2.8.2.-), encoded by GAL3ST3.
- 3,3-diiodo-L-thyronine + PAPS -> 3,3-diiodo-L-thyronine-4-O-sulfate + H+ + PAP in the cytosol. MAR06829_EXP_2 (EC 2.8.2.-), encoded by UST.
- 3,3-diiodo-L-thyronine + PAPS -> 3,3-diiodo-L-thyronine-4-O-sulfate + H+ + PAP in the cytosol. MAR06829_EXP_20 (EC 2.8.2.-), encoded by CHST6.
- 3,3-diiodo-L-thyronine + PAPS -> 3,3-diiodo-L-thyronine-4-O-sulfate + H+ + PAP in the cytosol. MAR06829_EXP_21 (EC 2.8.2.-), encoded by HS6ST3.
- 3,3-diiodo-L-thyronine + PAPS -> 3,3-diiodo-L-thyronine-4-O-sulfate + H+ + PAP in the cytosol. MAR06829_EXP_22 (EC 2.8.2.-), encoded by GAL3ST4.
- 3,3-diiodo-L-thyronine + PAPS -> 3,3-diiodo-L-thyronine-4-O-sulfate + H+ + PAP in the cytosol. MAR06829_EXP_23 (EC 2.8.2.-), encoded by SULT1C4.
- 3,3-diiodo-L-thyronine + PAPS -> 3,3-diiodo-L-thyronine-4-O-sulfate + H+ + PAP in the cytosol. MAR06829_EXP_24 (EC 2.8.2.-), encoded by SULT1C2.
- 3,3-diiodo-L-thyronine + PAPS -> 3,3-diiodo-L-thyronine-4-O-sulfate + H+ + PAP in the cytosol. MAR06829_EXP_3 (EC 2.8.2.-), encoded by CHST10.
- 3,3-diiodo-L-thyronine + PAPS -> 3,3-diiodo-L-thyronine-4-O-sulfate + H+ + PAP in the cytosol. MAR06829_EXP_4 (EC 2.8.2.-), encoded by CHST8.
- 3,3-diiodo-L-thyronine + PAPS -> 3,3-diiodo-L-thyronine-4-O-sulfate + H+ + PAP in the cytosol. MAR06829_EXP_5 (EC 2.8.2.-), encoded by SULT4A1.
- 3,3-diiodo-L-thyronine + PAPS -> 3,3-diiodo-L-thyronine-4-O-sulfate + H+ + PAP in the cytosol. MAR06829_EXP_6 (EC 2.8.2.-), encoded by CHST5.
- 3,3-diiodo-L-thyronine + PAPS -> 3,3-diiodo-L-thyronine-4-O-sulfate + H+ + PAP in the cytosol. MAR06829_EXP_7 (EC 2.8.2.-), encoded by HS6ST1.
- 3,3-diiodo-L-thyronine + PAPS -> 3,3-diiodo-L-thyronine-4-O-sulfate + H+ + PAP in the cytosol. MAR06829_EXP_8 (EC 2.8.2.-), encoded by NDST4.
- 3,3-diiodo-L-thyronine + PAPS -> 3,3-diiodo-L-thyronine-4-O-sulfate + H+ + PAP in the cytosol. MAR06829_EXP_9 (EC 2.8.2.-), encoded by CHST4.
- 3,3-diiodo-L-thyronine + iodide + NADP+ -> NADPH + reverse triiodthyronine in the cytosol. MAR06834_EXP_1 (EC 1.97.1.10), encoded by DIO2.
- NADPH + reverse triiodthyronine -> 3,3-diiodo-L-thyronine + iodide + NADP+ in the cytosol. (reversible) (EC 1.97.1.10), encoded by DIO2.
- 3,3-diiodo-L-thyronine + iodide + NADP+ -> NADPH + reverse triiodthyronine in the cytosol. MAR06834_EXP_2 (EC 1.97.1.10), encoded by DIO1.
- NADPH + reverse triiodthyronine -> 3,3-diiodo-L-thyronine + iodide + NADP+ in the cytosol. (reversible) (EC 1.97.1.10), encoded by DIO1.
- 3,5-diiodo-L-thyronine + iodide + NADP+ -> NADPH + triiodothyronine in the cytosol. MAR06840_EXP_1 (EC 1.97.1.10), encoded by DIO2.
- NADPH + triiodothyronine -> 3,5-diiodo-L-thyronine + iodide + NADP+ in the cytosol. (reversible) (EC 1.97.1.10), encoded by DIO2.
- 3,5-diiodo-L-thyronine + iodide + NADP+ -> NADPH + triiodothyronine in the cytosol. MAR06840_EXP_2 (EC 1.97.1.10), encoded by DIO1.
- NADPH + triiodothyronine -> 3,5-diiodo-L-thyronine + iodide + NADP+ in the cytosol. (reversible) (EC 1.97.1.10), encoded by DIO1.
- 3,5-diiodo-L-thyronine + PAPS -> 3,5-diiodo-L-thyronine-4-O-sulfate + H+ + PAP in the cytosol. MAR06844_EXP_1 (EC 2.8.2.-), encoded by SULT1B1.
- 3,5-diiodo-L-thyronine-4-O-sulfate + H2O -> 3,5-diiodo-L-thyronine + H+ + sulfate in the cytosol. MAR06845 (EC 3.1.6.2), encoded by STS.
- 3,5-diiodo-L-thyronine + PAPS -> 3,5-diiodo-L-thyronine-4-O-sulfate + H+ + PAP in the cytosol. MAR06844_EXP_2 (EC 2.8.2.-), encoded by SULT1C2.
- 3,5-diiodo-L-thyronine + NADPH -> 3-monoiodo-L-thyronine + iodide + NADP+ in the cytosol. MAR06848_EXP_1 (EC 1.97.1.10), encoded by DIO2.
- 3-monoiodo-L-thyronine + iodide + NADP+ -> 3,5-diiodo-L-thyronine + NADPH in the cytosol. (reversible) (EC 1.97.1.10), encoded by DIO2.
- 3,5-diiodo-L-thyronine + NADPH -> 3-monoiodo-L-thyronine + iodide + NADP+ in the cytosol. MAR06848_EXP_2 (EC 1.97.1.10), encoded by DIO1.
- 3-monoiodo-L-thyronine + iodide + NADP+ -> 3,5-diiodo-L-thyronine + NADPH in the cytosol. (reversible) (EC 1.97.1.10), encoded by DIO1.
- 3-monoiodo-L-thyronine + PAPS -> 3-monoiodo-L-thyronine-4-O-sulfate + H+ + PAP in the cytosol. MAR06850_EXP_1 (EC 2.8.2.-), encoded by SULT1B1.
- 3-monoiodo-L-thyronine-4-O-sulfate + H2O -> 3-monoiodo-L-thyronine + H+ + sulfate in the cytosol. MAR06851 (EC 3.1.6.2), encoded by STS.
- 3-monoiodo-L-thyronine + PAPS -> 3-monoiodo-L-thyronine-4-O-sulfate + H+ + PAP in the cytosol. MAR06850_EXP_2 (EC 2.8.2.-), encoded by SULT1C2.
- iodide + NADP+ + triiodothyronine -> NADPH + thyroxine in the cytosol. 3,3',5-triiodo-L-thyronine,iodide:acceptor oxidoreductase (iodinating) (EC 1.97.1.10), encoded by DIO2.
- NADPH + thyroxine -> iodide + NADP+ + triiodothyronine in the cytosol. 3,3',5-triiodo-L-thyronine,iodide:acceptor oxidoreductase (iodinating) (reversible) (EC 1.97.1.10), encoded by DIO2.
- iodide + NADP+ + triiodothyronine -> NADPH + thyroxine in the cytosol. 3,3',5-triiodo-L-thyronine,iodide:acceptor oxidoreductase (iodinating) (EC 1.97.1.10), encoded by DIO1.
- NADPH + thyroxine -> iodide + NADP+ + triiodothyronine in the cytosol. 3,3',5-triiodo-L-thyronine,iodide:acceptor oxidoreductase (iodinating) (reversible) (EC 1.97.1.10), encoded by DIO1.
- 2 H+ + H2O2 + 2 iodide -> 2 H2O + iodine in the cytosol. iodide:hydrogen-peroxide oxidoreductase (EC 1.11.1.8), encoded by TPO.
- 3-iodo-L-tyrosine + iodine -> 3,5-diiodo-L-tyrosine + H+ + iodide in the cytosol. MAR08543 (EC 1.11.1.8), encoded by TPO.
- 2 3,5-diiodo-L-tyrosine + H2O2 -> dehydroalanine + 2 H2O + thyroxine in the cytosol. MAR06795 (EC 1.11.1.8), encoded by TPO.
- dehydroalanine + H2O -> H+ + NH3 + pyruvate in the cytosol. 2-aminoacrylate aminohydrolase (EC 4.3.1.17, 4.3.1.19), encoded by SDS.
- dehydroalanine + H2O -> H+ + NH3 + pyruvate in the cytosol. 2-aminoacrylate aminohydrolase (EC 4.3.1.17, 4.3.1.19), encoded by SDSL.
- dehydroalanine + H2O -> H+ + NH3 + pyruvate in the cytosol. 2-aminoacrylate aminohydrolase (EC 4.3.1.17, 4.3.1.19), encoded by SRR.
- dehydroalanine + NADPH + PAPS -> L-cysteate + NADP+ + PAP in the cytosol. MAR08062, encoded by SULT1A3.
- H+ + L-cysteate -> CO2 + taurine in the cytosol. 3-sulfo-L-alanine carboxy-lyase (taurine-forming) (EC 4.1.1.15, 4.1.1.29), encoded by GAD1.
- H+ + L-cysteate -> CO2 + taurine in the cytosol. 3-sulfo-L-alanine carboxy-lyase (taurine-forming) (EC 4.1.1.15, 4.1.1.29), encoded by GAD2.
- H+ + L-cysteate -> CO2 + taurine in the cytosol. 3-sulfo-L-alanine carboxy-lyase (taurine-forming) (EC 4.1.1.15, 4.1.1.29), encoded by CSAD.
- AKG + L-cysteate -> 3-sulfopyruvate + glutamate in the cytosol. L-cysteate:2-oxoglutarate aminotransferase (reversible) (EC 2.6.1.1, 2.6.1.3), encoded by GOT1.
- 3-sulfopyruvate + H+ + NADH -> (S)-3-sulfolactate + NAD+ in the cytosol. (R)-2-hydroxyacid:NAD+ oxidoreductase (reversible) (EC 1.1.1.37), encoded by MDH1.
- (S)-3-sulfolactate + NAD+ -> 3-sulfopyruvate + H+ + NADH in the cytosol. (R)-2-hydroxyacid:NAD+ oxidoreductase (EC 1.1.1.37), encoded by MDH1.
- 3-sulfopyruvate + H+ + NADH -> (S)-3-sulfolactate + NAD+ in the cytosol. (R)-2-hydroxyacid:NAD+ oxidoreductase (reversible) (EC 1.1.1.37), encoded by MDH1B.
- (S)-3-sulfolactate + NAD+ -> 3-sulfopyruvate + H+ + NADH in the cytosol. (R)-2-hydroxyacid:NAD+ oxidoreductase (EC 1.1.1.37), encoded by MDH1B.
- AKG + L-cysteate -> 3-sulfopyruvate + glutamate in the cytosol. L-cysteate:2-oxoglutarate aminotransferase (reversible) (EC 2.6.1.1, 2.6.1.3), encoded by GOT2.
- 3,5-diiodo-L-tyrosine + 3-iodo-L-tyrosine + H2O2 -> dehydroalanine + 2 H2O + triiodothyronine in the cytosol. MAR06796 (EC 1.11.1.8), encoded by TPO.
- PAPS + triiodothyronine -> 3,5,3-triiodothyronine-4-sulfate + H+ + PAP in the cytosol. MAR08534_EXP_1 (EC 2.8.2.1), encoded by SULT1A1.
- 3,5,3-triiodothyronine-4-sulfate + H2O -> H+ + reverse triiodthyronine + sulfate in the cytosol. MAR06839 (EC 3.1.6.2), encoded by STS.
- PAPS + reverse triiodthyronine -> 3,5,3-triiodothyronine-4-sulfate + H+ + PAP in the cytosol. MAR06838_EXP_1 (EC 2.8.2.-), encoded by SULT1B1.
- PAPS + reverse triiodthyronine -> 3,5,3-triiodothyronine-4-sulfate + H+ + PAP in the cytosol. MAR06838_EXP_2 (EC 2.8.2.-), encoded by SULT1C2.
- PAPS + triiodothyronine -> 3,5,3-triiodothyronine-4-sulfate + H+ + PAP in the cytosol. MAR08534_EXP_2 (EC 2.8.2.1), encoded by SULT1A2.
- PAPS + triiodothyronine -> 3,5,3-triiodothyronine-4-sulfate + H+ + PAP in the cytosol. MAR08534_EXP_3 (EC 2.8.2.1), encoded by SULT1A4.
- PAPS + triiodothyronine -> 3,5,3-triiodothyronine-4-sulfate + H+ + PAP in the cytosol. MAR08534_EXP_4 (EC 2.8.2.1), encoded by SULT1A3.
- iodine + tyrosine -> 3-iodo-L-tyrosine + H+ + iodide in the cytosol. MAR08544 (EC 1.11.1.8), encoded by TPO.
- 7-hydroxymethyl-12-methylbenz[a]anthracene + PAPS -> 7-hydroxymethyl-12-methylbenz[a]anthracene sulfate + PAP in the cytosol. 3'-phosphoadenylyl-sulfate:7-hydroxymethyl-12-methylbenz[a]anthracene sulfotransferase (EC 2.8.2.14), encoded by SULT2A1.
- PAPS + PNP -> 4-nitrophenyl-sulfate + H+ + PAP in the cytosol. MAR07688_EXP_1 (EC 2.8.2.1), encoded by SULT1A1.
- PAPS + PNP -> 4-nitrophenyl-sulfate + H+ + PAP in the cytosol. MAR07688_EXP_2 (EC 2.8.2.1), encoded by SULT1A2.
- PAPS + PNP -> 4-nitrophenyl-sulfate + H+ + PAP in the cytosol. MAR07688_EXP_3 (EC 2.8.2.1), encoded by SULT1A4.
- PAPS + PNP -> 4-nitrophenyl-sulfate + H+ + PAP in the cytosol. MAR07688_EXP_4 (EC 2.8.2.1), encoded by SULT1A3.
- dopamine + PAPS -> dopamine-3-O-sulfate + H+ + PAP in the cytosol. MAR07689_EXP_1 (EC 2.8.2.1), encoded by SULT1A1.
- dopamine + PAPS -> dopamine-3-O-sulfate + H+ + PAP in the cytosol. MAR07689_EXP_2 (EC 2.8.2.1), encoded by SULT1A2.
- dopamine + PAPS -> dopamine-3-O-sulfate + H+ + PAP in the cytosol. MAR07689_EXP_3 (EC 2.8.2.1), encoded by SULT1A4.
- dopamine + PAPS -> dopamine-3-O-sulfate + H+ + PAP in the cytosol. MAR07689_EXP_4 (EC 2.8.2.1), encoded by SULT1A3.
- H+ + mercaptopyruvate + sulfite -> H2S2O3 + pyruvate in the cytosol. 3-mercaptopyruvate:sulfide sulfurtransferase (EC 2.8.1.2), encoded by TST.
- mercaptopyruvate + sulfite -> pyruvate + thiosulfate in the cytosol. 3-mercaptopyruvate:sulfide sulfurtransferase (EC 2.8.1.2), encoded by MPST.
- mercaptopyruvate + sulfite -> pyruvate + thiosulfate in the cytosol. 3-mercaptopyruvate:sulfide sulfurtransferase (EC 2.8.1.2), encoded by TST.
- 104 ATP + 208 H2O + thioredoxin -> 104 ADP + 8 alanine + 3 asparagine + 7 aspartate + 5 cysteine + 10 glutamate + 5 glutamine + 5 glycine + 109 H+ + histidine + 4 isoleucine + 6 leucine + 12 lysine + 3 methionine + 9 phenylalanine + 104 Pi + 3 proline + 7 serine + 4 threonine + tryptophan + tyrosine + 11 valine in the cytosol. MAR09817, no gene assigned.
- AKG + leucine -> 4-methyl-2-oxopentanoate + glutamate in the cytosol. L-Leucine:2-oxoglutarate aminotransferase (EC 2.6.1.42, 2.6.1.6), encoded by BCAT1.
- 4-methyl-2-oxopentanoate + O2 -> beta-hydroxy-beta-methylbutyrate + CO2 in the cytosol. MAR06924_EXP_1 (EC 1.13.11.-), encoded by ALOXE3.
- 4-methyl-2-oxopentanoate + O2 -> beta-hydroxy-beta-methylbutyrate + CO2 in the cytosol. MAR06924_EXP_2 (EC 1.13.11.-), encoded by ALOX12B.
- 4-methyl-2-oxopentanoate + O2 -> beta-hydroxy-beta-methylbutyrate + CO2 in the cytosol. MAR06924_EXP_3 (EC 1.13.11.-), encoded by IDO2.
- 2 leucine -> H2O + Leucylleucine in the cytosol. Hydrolysis of Leucylleucine (reversible), encoded by LAP3.
- H2O + Leucylleucine -> 2 leucine in the cytosol. Hydrolysis of Leucylleucine, encoded by LAP3.
- 2 leucine + tryptophan -> 2 H2O + Leucyl-Leucyl-Tryptophan in the cytosol. Metabolism (Formation/Degradation) of LeuLeuTrp (reversible), no gene assigned.
- 2 H2O + Leucyl-Leucyl-Tryptophan -> 2 leucine + tryptophan in the cytosol. Metabolism (Formation/Degradation) of LeuLeuTrp, no gene assigned.
- leucine + proline -> H2O + Leucyl-Proline in the cytosol. Metabolism (Formation/Degradation) of LeuPro (reversible), no gene assigned.
- H2O + Leucyl-Proline -> leucine + proline in the cytosol. Metabolism (Formation/Degradation) of LeuPro, no gene assigned.
- leucine + serine + tryptophan -> 2 H2O + Leucyl-Seryl-Tryptophan in the cytosol. Metabolism (Formation/Degradation) of LeuSerTrp (reversible), no gene assigned.
- 2 H2O + Leucyl-Seryl-Tryptophan -> leucine + serine + tryptophan in the cytosol. Metabolism (Formation/Degradation) of LeuSerTrp, no gene assigned.
- leucine + tryptophan -> H2O + Leucyl-Tryptophan in the cytosol. Metabolism (Formation/Degradation) of LeuTrp (reversible), no gene assigned.
- H2O + Leucyl-Tryptophan -> leucine + tryptophan in the cytosol. Metabolism (Formation/Degradation) of LeuTrp, no gene assigned.
- leucine + 2 tyrosine -> 2 H2O + Leucyl-Tyrosyl-Tyrosine in the cytosol. Metabolism (Formation/Degradation) of LeuTyrTyr (reversible), no gene assigned.
- 2 H2O + Leucyl-Tyrosyl-Tyrosine -> leucine + 2 tyrosine in the cytosol. Metabolism (Formation/Degradation) of LeuTyrTyr, no gene assigned.
- leucine + valine -> H2O + Leucyl-Valine in the cytosol. Metabolism (Formation/Degradation) of LeuVal (reversible), no gene assigned.
- H2O + Leucyl-Valine -> leucine + valine in the cytosol. Metabolism (Formation/Degradation) of LeuVal, no gene assigned.
- leucine + phenylalanine -> H2O + Phenylalanyl-Leucine in the cytosol. Metabolism (Formation/Degradation) of PheLeu (reversible), no gene assigned.
- H2O + Phenylalanyl-Leucine -> leucine + phenylalanine in the cytosol. Metabolism (Formation/Degradation) of PheLeu, no gene assigned.
- leucine + phenylalanine + tryptophan -> 2 H2O + Phenylalanyl-Tryptophanyl-Leucine in the cytosol. Metabolism (Formation/Degradation) of PheTrpLeu (reversible), no gene assigned.
- 2 H2O + Phenylalanyl-Tryptophanyl-Leucine -> leucine + phenylalanine + tryptophan in the cytosol. Metabolism (Formation/Degradation) of PheTrpLeu, no gene assigned.
- leucine + tryptophan + valine -> 2 H2O + Tryptophanyl-Leucyl-Valine in the cytosol. Metabolism (Formation/Degradation) of TrpLeuVal (reversible), no gene assigned.
- 2 H2O + Tryptophanyl-Leucyl-Valine -> leucine + tryptophan + valine in the cytosol. Metabolism (Formation/Degradation) of TrpLeuVal, no gene assigned.
- leucine + proline + tryptophan -> 2 H2O + Tryptophanyl-Prolyl-Leucine in the cytosol. Metabolism (Formation/Degradation) of TrpProLeu (reversible), no gene assigned.
- 2 H2O + Tryptophanyl-Prolyl-Leucine -> leucine + proline + tryptophan in the cytosol. Metabolism (Formation/Degradation) of TrpProLeu, no gene assigned.
- leucine + phenylalanine + valine -> 2 H2O + Valyl-Leucyl-Phenylalanine in the cytosol. Metabolism (Formation/Degradation) of ValLeuPhe (reversible), no gene assigned.
- 2 H2O + Valyl-Leucyl-Phenylalanine -> leucine + phenylalanine + valine in the cytosol. Metabolism (Formation/Degradation) of ValLeuPhe, no gene assigned.
- H+ + phenylalanine -> CO2 + phenethylamine in the cytosol. L-phenylalanine carboxy-lyase (phenylethylamine-forming) (EC 4.1.1.28), encoded by DDC.
- H2O + O2 + phenethylamine -> H+ + H2O2 + NH3 + phenylacetaldehyde in the cytosol. Phenethylamine:oxygen oxidoreductase (deaminating) (EC 1.4.3.4, 1.4.3.21), encoded by AOC1.
- H2O + NAD+ + phenylacetaldehyde -> 2 H+ + NADH + phenylacetate in the cytosol. Phenylacetaldehyde:NAD+ oxidoreductase (EC 1.2.1.5, 1.2.1.39), encoded by ALDH3B1.
- 2 H+ + NADPH + phenylacetate -> H2O + NADP+ + phenylacetaldehyde in the cytosol. Aldehyde:NADP+ oxidoreductase (EC 1.2.1.5), encoded by ALDH3B1.
- H2O + NAD+ + phenylacetaldehyde -> 2 H+ + NADH + phenylacetate in the cytosol. Phenylacetaldehyde:NAD+ oxidoreductase (EC 1.2.1.5, 1.2.1.39), encoded by ALDH3A1.
- 2 H+ + NADPH + phenylacetate -> H2O + NADP+ + phenylacetaldehyde in the cytosol. Aldehyde:NADP+ oxidoreductase (EC 1.2.1.5), encoded by ALDH3A1.
- H2O + NAD+ + phenylacetaldehyde -> 2 H+ + NADH + phenylacetate in the cytosol. Phenylacetaldehyde:NAD+ oxidoreductase (EC 1.2.1.5, 1.2.1.39), encoded by ALDH3B2.
- 2 H+ + NADPH + phenylacetate -> H2O + NADP+ + phenylacetaldehyde in the cytosol. Aldehyde:NADP+ oxidoreductase (EC 1.2.1.5), encoded by ALDH3B2.
- H2O + NAD+ + phenylacetaldehyde -> 2 H+ + NADH + phenylacetate in the cytosol. Phenylacetaldehyde:NAD+ oxidoreductase (EC 1.2.1.5, 1.2.1.39), encoded by ALDH1A3.
- 2 H+ + NADPH + phenylacetate -> H2O + NADP+ + phenylacetaldehyde in the cytosol. Aldehyde:NADP+ oxidoreductase (EC 1.2.1.5), encoded by ALDH1A3.
- H2O + NADP+ + phenylacetaldehyde -> 2 H+ + NADPH + phenylacetate in the cytosol. Aldehyde:NADP+ oxidoreductase (reversible) (EC 1.2.1.5), encoded by ALDH3B1.
- ATP + CoA + phenylacetate -> AMP + phenylacetyl-CoA + PPi in the cytosol. Phenylacetate:CoA ligase, no gene assigned.
- H2O + NADP+ + phenylacetaldehyde -> 2 H+ + NADPH + phenylacetate in the cytosol. Aldehyde:NADP+ oxidoreductase (reversible) (EC 1.2.1.5), encoded by ALDH3A1.
- H2O + NADP+ + phenylacetaldehyde -> 2 H+ + NADPH + phenylacetate in the cytosol. Aldehyde:NADP+ oxidoreductase (reversible) (EC 1.2.1.5), encoded by ALDH3B2.
- H2O + NADP+ + phenylacetaldehyde -> 2 H+ + NADPH + phenylacetate in the cytosol. Aldehyde:NADP+ oxidoreductase (reversible) (EC 1.2.1.5), encoded by ALDH1A3.
- H2O + O2 + phenethylamine -> H+ + H2O2 + NH3 + phenylacetaldehyde in the cytosol. Phenethylamine:oxygen oxidoreductase (deaminating) (EC 1.4.3.4, 1.4.3.21), encoded by MAOB.
- H2O + O2 + phenethylamine -> H+ + H2O2 + NH3 + phenylacetaldehyde in the cytosol. Phenethylamine:oxygen oxidoreductase (deaminating) (EC 1.4.3.4, 1.4.3.21), encoded by AOC3.
- H2O + O2 + phenethylamine -> H+ + H2O2 + NH3 + phenylacetaldehyde in the cytosol. Phenethylamine:oxygen oxidoreductase (deaminating) (EC 1.4.3.4, 1.4.3.21), encoded by AOC2.
- H2O + O2 + phenethylamine -> H+ + H2O2 + NH3 + phenylacetaldehyde in the cytosol. Phenethylamine:oxygen oxidoreductase (deaminating) (EC 1.4.3.4, 1.4.3.21), encoded by MAOA.
- H+ + NADPH + O2 + phenethylamine -> H2O + NADP+ + tyramine in the cytosol. Formation of Tyraminium, no gene assigned.
- H2O + O2 + tyramine -> 4-hydroxyphenylacetaldehyde + H+ + H2O2 + NH3 in the cytosol. tyramine:oxygen oxidoreductase(deaminating)(flavin-containing) (EC 1.4.3.4, 1.4.3.21), encoded by AOC1.
- 4-hydroxyphenylacetaldehyde + H2O + NAD+ -> 4-hydroxyphenylacetate + 2 H+ + NADH in the cytosol. 4-hydroxyphenylacetaldehyde:NAD+ oxidoreductase (EC 1.2.1.5), encoded by ALDH3B1.
- 4-hydroxyphenylacetaldehyde + H2O + NAD+ -> 4-hydroxyphenylacetate + 2 H+ + NADH in the cytosol. 4-hydroxyphenylacetaldehyde:NAD+ oxidoreductase (EC 1.2.1.5), encoded by ALDH3A1.
- 4-hydroxyphenylacetaldehyde + H2O + NAD+ -> 4-hydroxyphenylacetate + 2 H+ + NADH in the cytosol. 4-hydroxyphenylacetaldehyde:NAD+ oxidoreductase (EC 1.2.1.5), encoded by ALDH3B2.
- 4-hydroxyphenylacetaldehyde + H2O + NAD+ -> 4-hydroxyphenylacetate + 2 H+ + NADH in the cytosol. 4-hydroxyphenylacetaldehyde:NAD+ oxidoreductase (EC 1.2.1.5), encoded by ALDH1A3.
- 4-hydroxyphenylacetaldehyde + H2O + NADP+ -> 4-hydroxyphenylacetate + 2 H+ + NADPH in the cytosol. 4-Hydroxyphenylacetaldehyde:NADP+ oxidoreductase (EC 1.2.1.5), encoded by ALDH3B1.
- 4-hydroxyphenylacetaldehyde + H2O + NADP+ -> 4-hydroxyphenylacetate + 2 H+ + NADPH in the cytosol. 4-Hydroxyphenylacetaldehyde:NADP+ oxidoreductase (EC 1.2.1.5), encoded by ALDH3A1.
- 4-hydroxyphenylacetaldehyde + H2O + NADP+ -> 4-hydroxyphenylacetate + 2 H+ + NADPH in the cytosol. 4-Hydroxyphenylacetaldehyde:NADP+ oxidoreductase (EC 1.2.1.5), encoded by ALDH3B2.
- 4-hydroxyphenylacetaldehyde + H2O + NADP+ -> 4-hydroxyphenylacetate + 2 H+ + NADPH in the cytosol. 4-Hydroxyphenylacetaldehyde:NADP+ oxidoreductase (EC 1.2.1.5), encoded by ALDH1A3.
- H2O + O2 + tyramine -> 4-hydroxyphenylacetaldehyde + H+ + H2O2 + NH3 in the cytosol. tyramine:oxygen oxidoreductase(deaminating)(flavin-containing) (EC 1.4.3.4, 1.4.3.21), encoded by MAOB.
- H2O + O2 + tyramine -> 4-hydroxyphenylacetaldehyde + H+ + H2O2 + NH3 in the cytosol. tyramine:oxygen oxidoreductase(deaminating)(flavin-containing) (EC 1.4.3.4, 1.4.3.21), encoded by AOC3.
- H2O + O2 + tyramine -> 4-hydroxyphenylacetaldehyde + H+ + H2O2 + NH3 in the cytosol. tyramine:oxygen oxidoreductase(deaminating)(flavin-containing) (EC 1.4.3.4, 1.4.3.21), encoded by AOC2.
- H2O + O2 + tyramine -> 4-hydroxyphenylacetaldehyde + H+ + H2O2 + NH3 in the cytosol. tyramine:oxygen oxidoreductase(deaminating)(flavin-containing) (EC 1.4.3.4, 1.4.3.21), encoded by MAOA.
- PAPS + tyramine -> H+ + PAP + tyramine-O-sulfate in the cytosol. MAR08535_EXP_1 (EC 2.8.2.1), encoded by SULT1A1.
- PAPS + tyramine -> H+ + PAP + tyramine-O-sulfate in the cytosol. MAR08535_EXP_2 (EC 2.8.2.1), encoded by SULT1A2.
- PAPS + tyramine -> H+ + PAP + tyramine-O-sulfate in the cytosol. MAR08535_EXP_3 (EC 2.8.2.1), encoded by SULT1A4.
- PAPS + tyramine -> H+ + PAP + tyramine-O-sulfate in the cytosol. MAR08535_EXP_4 (EC 2.8.2.1), encoded by SULT1A3.
- H+ + NADPH + O2 + tyramine -> dopamine + H2O + NADP+ in the cytosol. Formation of Dopamine, no gene assigned.
- dopamine + H2O + O2 -> 3,4-dihydroxyphenylacetaldehyde + H+ + H2O2 + NH3 in the cytosol. 4-(2-aminoethyl)-1,2-benzenediol:oxygen oxidoreductase(deaminating)(flavin-containing) (EC 1.4.3.4, 1.4.3.6, 1.4.3.21, 1.4.3.22), encoded by AOC1.
- 3,4-dihydroxyphenylacetaldehyde + H2O + NAD+ -> 3,4-dihydroxyphenylacetate + 2 H+ + NADH in the cytosol. 3,4-dihydroxyphenylacetaldehyde:NAD+ oxidoreductase (EC 1.2.1.5), encoded by ALDH3B1.
- 3,4-dihydroxyphenylacetate + SAM -> H+ + homovanillate + SAH in the cytosol. S-Adenosyl-L-methionine:catechol O-methyltransferase (EC 2.1.1.6), encoded by COMT.
- 3,4-dihydroxyphenylacetate + SAM -> H+ + homovanillate + SAH in the cytosol. S-Adenosyl-L-methionine:catechol O-methyltransferase (EC 2.1.1.6), encoded by LRRC51.
- 3,4-dihydroxyphenylacetaldehyde + H2O + NAD+ -> 3,4-dihydroxyphenylacetate + 2 H+ + NADH in the cytosol. 3,4-dihydroxyphenylacetaldehyde:NAD+ oxidoreductase (EC 1.2.1.5), encoded by ALDH3A1.
- 3,4-dihydroxyphenylacetaldehyde + H2O + NAD+ -> 3,4-dihydroxyphenylacetate + 2 H+ + NADH in the cytosol. 3,4-dihydroxyphenylacetaldehyde:NAD+ oxidoreductase (EC 1.2.1.5), encoded by ALDH3B2.
- 3,4-dihydroxyphenylacetaldehyde + H2O + NAD+ -> 3,4-dihydroxyphenylacetate + 2 H+ + NADH in the cytosol. 3,4-dihydroxyphenylacetaldehyde:NAD+ oxidoreductase (EC 1.2.1.5), encoded by ALDH1A3.
- 3,4-dihydroxyphenylacetaldehyde + H2O + NADP+ -> 3,4-dihydroxyphenylacetate + 2 H+ + NADPH in the cytosol. 3,4-Dihydroxyphenylacetaldehyde:NADP+ oxidoreductase (EC 1.2.1.5), encoded by ALDH3B1.
- 3,4-dihydroxyphenylacetaldehyde + H2O + NADP+ -> 3,4-dihydroxyphenylacetate + 2 H+ + NADPH in the cytosol. 3,4-Dihydroxyphenylacetaldehyde:NADP+ oxidoreductase (EC 1.2.1.5), encoded by ALDH3A1.
- 3,4-dihydroxyphenylacetaldehyde + H2O + NADP+ -> 3,4-dihydroxyphenylacetate + 2 H+ + NADPH in the cytosol. 3,4-Dihydroxyphenylacetaldehyde:NADP+ oxidoreductase (EC 1.2.1.5), encoded by ALDH3B2.
- 3,4-dihydroxyphenylacetaldehyde + H2O + NADP+ -> 3,4-dihydroxyphenylacetate + 2 H+ + NADPH in the cytosol. 3,4-Dihydroxyphenylacetaldehyde:NADP+ oxidoreductase (EC 1.2.1.5), encoded by ALDH1A3.
- 3,4-dihydroxyphenylacetaldehyde + H+ + NADPH -> NADP+ + 3,4-Dihydroxyphenylethanol in the cytosol. 3, 4-Dihydroxyphenylethanol:NADP+ Reductase (EC 1.1.1.2), encoded by AKR1A1.
- dopamine + H2O + O2 -> 3,4-dihydroxyphenylacetaldehyde + H+ + H2O2 + NH3 in the cytosol. 4-(2-aminoethyl)-1,2-benzenediol:oxygen oxidoreductase(deaminating)(flavin-containing) (EC 1.4.3.4, 1.4.3.6, 1.4.3.21, 1.4.3.22), encoded by MAOB.
- dopamine + H2O + O2 -> 3,4-dihydroxyphenylacetaldehyde + H+ + H2O2 + NH3 in the cytosol. 4-(2-aminoethyl)-1,2-benzenediol:oxygen oxidoreductase(deaminating)(flavin-containing) (EC 1.4.3.4, 1.4.3.6, 1.4.3.21, 1.4.3.22), encoded by AOC3.
- dopamine + H2O + O2 -> 3,4-dihydroxyphenylacetaldehyde + H+ + H2O2 + NH3 in the cytosol. 4-(2-aminoethyl)-1,2-benzenediol:oxygen oxidoreductase(deaminating)(flavin-containing) (EC 1.4.3.4, 1.4.3.6, 1.4.3.21, 1.4.3.22), encoded by AOC2.
- dopamine + H2O + O2 -> 3,4-dihydroxyphenylacetaldehyde + H+ + H2O2 + NH3 in the cytosol. 4-(2-aminoethyl)-1,2-benzenediol:oxygen oxidoreductase(deaminating)(flavin-containing) (EC 1.4.3.4, 1.4.3.6, 1.4.3.21, 1.4.3.22), encoded by MAOA.
- dopamine + SAM -> 3-methoxytyramine + H+ + SAH in the cytosol. S-Adenosyl-L-methionine:catechol O-methyltransferase (EC 2.1.1.6), encoded by COMT.
- dopamine + SAM -> 3-methoxytyramine + H+ + SAH in the cytosol. S-Adenosyl-L-methionine:catechol O-methyltransferase (EC 2.1.1.6), encoded by LRRC51.
- dopamine + formaldehyde -> 6,7-dihydroxy-1,2,3,4-tetrahydroisoquinoline + H2O in the cytosol. (reversible), no gene assigned.
- 6,7-dihydroxy-1,2,3,4-tetrahydroisoquinoline + H2O -> dopamine + formaldehyde in the cytosol. MAR06807, no gene assigned.
- dopamine + H2O2 -> dopamine-O-quinone + 2 H2O in the cytosol. MAR06808_EXP_1 (EC 1.11.1.7), encoded by PRDX6.
- dopamine-O-quinone + GSH -> 5-S-glutathionyl-dopamine in the cytosol. (reversible) (EC 2.5.1.18), encoded by MGST1.
- 5-S-glutathionyl-dopamine -> dopamine-O-quinone + GSH in the cytosol. MAR06811_EXP_1 (EC 2.5.1.18), encoded by MGST1.
- dopamine-O-quinone + GSH -> 5-S-glutathionyl-dopamine in the cytosol. (reversible) (EC 2.5.1.18), encoded by MGST3.
- 5-S-glutathionyl-dopamine -> dopamine-O-quinone + GSH in the cytosol. MAR06811_EXP_10 (EC 2.5.1.18), encoded by MGST3.
- dopamine-O-quinone + GSH -> 5-S-glutathionyl-dopamine in the cytosol. (reversible) (EC 2.5.1.18), encoded by GSTO1.
- 5-S-glutathionyl-dopamine -> dopamine-O-quinone + GSH in the cytosol. MAR06811_EXP_11 (EC 2.5.1.18), encoded by GSTO1.
- dopamine-O-quinone + GSH -> 5-S-glutathionyl-dopamine in the cytosol. (reversible) (EC 2.5.1.18), encoded by HPGDS.
- 5-S-glutathionyl-dopamine -> dopamine-O-quinone + GSH in the cytosol. MAR06811_EXP_12 (EC 2.5.1.18), encoded by HPGDS.
- dopamine-O-quinone + GSH -> 5-S-glutathionyl-dopamine in the cytosol. (reversible) (EC 2.5.1.18), encoded by GSTM4.
- 5-S-glutathionyl-dopamine -> dopamine-O-quinone + GSH in the cytosol. MAR06811_EXP_13 (EC 2.5.1.18), encoded by GSTM4.
- dopamine-O-quinone + GSH -> 5-S-glutathionyl-dopamine in the cytosol. (reversible) (EC 2.5.1.18), encoded by GSTA4.
- 5-S-glutathionyl-dopamine -> dopamine-O-quinone + GSH in the cytosol. MAR06811_EXP_14 (EC 2.5.1.18), encoded by GSTA4.
- dopamine-O-quinone + GSH -> 5-S-glutathionyl-dopamine in the cytosol. (reversible) (EC 2.5.1.18), encoded by GSTA3.
- 5-S-glutathionyl-dopamine -> dopamine-O-quinone + GSH in the cytosol. MAR06811_EXP_15 (EC 2.5.1.18), encoded by GSTA3.
- dopamine-O-quinone + GSH -> 5-S-glutathionyl-dopamine in the cytosol. (reversible) (EC 2.5.1.18), encoded by GSTA5.
- 5-S-glutathionyl-dopamine -> dopamine-O-quinone + GSH in the cytosol. MAR06811_EXP_16 (EC 2.5.1.18), encoded by GSTA5.
- dopamine-O-quinone + GSH -> 5-S-glutathionyl-dopamine in the cytosol. (reversible) (EC 2.5.1.18), encoded by GSTK1.
- 5-S-glutathionyl-dopamine -> dopamine-O-quinone + GSH in the cytosol. MAR06811_EXP_17 (EC 2.5.1.18), encoded by GSTK1.
- dopamine-O-quinone + GSH -> 5-S-glutathionyl-dopamine in the cytosol. (reversible) (EC 2.5.1.18), encoded by GSTM2.
- 5-S-glutathionyl-dopamine -> dopamine-O-quinone + GSH in the cytosol. MAR06811_EXP_18 (EC 2.5.1.18), encoded by GSTM2.
- dopamine-O-quinone + GSH -> 5-S-glutathionyl-dopamine in the cytosol. (reversible) (EC 2.5.1.18), encoded by GSTA1.
- 5-S-glutathionyl-dopamine -> dopamine-O-quinone + GSH in the cytosol. MAR06811_EXP_19 (EC 2.5.1.18), encoded by GSTA1.
- dopamine-O-quinone + GSH -> 5-S-glutathionyl-dopamine in the cytosol. (reversible) (EC 2.5.1.18), encoded by GSTO2.
- 5-S-glutathionyl-dopamine -> dopamine-O-quinone + GSH in the cytosol. MAR06811_EXP_2 (EC 2.5.1.18), encoded by GSTO2.
- dopamine-O-quinone + GSH -> 5-S-glutathionyl-dopamine in the cytosol. (reversible) (EC 2.5.1.18), encoded by GSTA2.
- 5-S-glutathionyl-dopamine -> dopamine-O-quinone + GSH in the cytosol. MAR06811_EXP_20 (EC 2.5.1.18), encoded by GSTA2.
- dopamine-O-quinone + GSH -> 5-S-glutathionyl-dopamine in the cytosol. (reversible) (EC 2.5.1.18), encoded by GSTP1.
- 5-S-glutathionyl-dopamine -> dopamine-O-quinone + GSH in the cytosol. MAR06811_EXP_3 (EC 2.5.1.18), encoded by GSTP1.
- dopamine-O-quinone + GSH -> 5-S-glutathionyl-dopamine in the cytosol. (reversible) (EC 2.5.1.18), encoded by MGST2.
- 5-S-glutathionyl-dopamine -> dopamine-O-quinone + GSH in the cytosol. MAR06811_EXP_4 (EC 2.5.1.18), encoded by MGST2.
- dopamine-O-quinone + GSH -> 5-S-glutathionyl-dopamine in the cytosol. (reversible) (EC 2.5.1.18), encoded by GSTZ1.
- 5-S-glutathionyl-dopamine -> dopamine-O-quinone + GSH in the cytosol. MAR06811_EXP_5 (EC 2.5.1.18), encoded by GSTZ1.
- dopamine-O-quinone + GSH -> 5-S-glutathionyl-dopamine in the cytosol. (reversible) (EC 2.5.1.18), encoded by GSTT2B.
- 5-S-glutathionyl-dopamine -> dopamine-O-quinone + GSH in the cytosol. MAR06811_EXP_6 (EC 2.5.1.18), encoded by GSTT2B.
- dopamine-O-quinone + GSH -> 5-S-glutathionyl-dopamine in the cytosol. (reversible) (EC 2.5.1.18), encoded by GSTM1.
- 5-S-glutathionyl-dopamine -> dopamine-O-quinone + GSH in the cytosol. MAR06811_EXP_7 (EC 2.5.1.18), encoded by GSTM1.
- dopamine-O-quinone + GSH -> 5-S-glutathionyl-dopamine in the cytosol. (reversible) (EC 2.5.1.18), encoded by GSTM5.
- 5-S-glutathionyl-dopamine -> dopamine-O-quinone + GSH in the cytosol. MAR06811_EXP_8 (EC 2.5.1.18), encoded by GSTM5.
- dopamine-O-quinone + GSH -> 5-S-glutathionyl-dopamine in the cytosol. (reversible) (EC 2.5.1.18), encoded by GSTM3.
- 5-S-glutathionyl-dopamine -> dopamine-O-quinone + GSH in the cytosol. MAR06811_EXP_9 (EC 2.5.1.18), encoded by GSTM3.
- dopamine-O-quinone + H2O2 -> dopaminochrome + H+ + 2 H2O in the cytosol. MAR06813_EXP_1 (EC 1.11.1.7, 1.11.1.8, 1.11.2.2), encoded by MPO.
- dopaminochrome + H+ + NADPH -> leukoaminochrome + NADP+ in the cytosol. MAR06817 (EC 1.6.5.5), encoded by CRYZ.
- leukoaminochrome + NADP+ -> dopaminochrome + H+ + NADPH in the cytosol. (reversible) (EC 1.6.5.5), encoded by CRYZ.
- dopaminochrome -> 2,3-Dihydro-1H-Indole-5,6-Dione in the cytosol. 2, 3-Dihydro-1H-Indole-5, 6-Dione Tautomerization (reversible), no gene assigned.
- H+ + 2,3-Dihydro-1H-Indole-5,6-Dione + NADPH -> leukoaminochrome + NADP+ in the cytosol. Dt-Diaphorase: NADP Quinone Oxireductase, encoded by NQO1.
- leukoaminochrome + O2 -> H2O2 + 2,3-Dihydro-1H-Indole-5,6-Dione in the cytosol. Leukoaminochrome Autoxidation, no gene assigned.
- H+ + 2,3-Dihydro-1H-Indole-5,6-Dione + NADH -> leukoaminochrome + NAD+ in the cytosol. Dt-Diaphorase: NAD Quinone Oxireductase, encoded by NQO1.
- 2,3-Dihydro-1H-Indole-5,6-Dione -> dopaminochrome in the cytosol. 2, 3-Dihydro-1H-Indole-5, 6-Dione Tautomerization, no gene assigned.
- 2 dopaminochrome + O2 -> 2 H2O + 2 indole-5,6-quinone in the cytosol. Tyrosinase: 5, 6-Dihydroxyindole Oxygen Oxidoreductase (EC 1.14.18.1), encoded by TYR.
- 5,6-dihydroxyindole-2-carboxylate + O2 + indole-5,6-quinone -> H2O + eumelanin in the cytosol. MAR08540, no gene assigned.
- GSH + 2,3-Dihydro-1H-Indole-5,6-Dione -> 4-S-Glutathionyl-5,6-Dihydroxyindoline in the cytosol. 2, 3-Dihydro-1H-Indole-5, 6-Dione Glutathione Conjugation (EC 2.5.1.18), encoded by GSTM2.
- 4-S-Glutathionyl-5,6-Dihydroxyindoline -> GSH + 2,3-Dihydro-1H-Indole-5,6-Dione in the cytosol. 2, 3-Dihydro-1H-Indole-5, 6-Dione Glutathione Conjugation (reversible) (EC 2.5.1.18), encoded by GSTM2.
- GSH + methylglyoxal -> (R)-S-lactoylglutathione in the cytosol. (R)-S-Lactoylglutathione methylglyoxal-lyase (isomerizing) (EC 4.4.1.5), encoded by GLOD4.
- (R)-S-lactoylglutathione + H2O -> D-lactate + GSH + H+ in the cytosol. (R)-S-Lactoylglutathione hydrolase (EC 3.1.2.6), encoded by HAGHL.
- 2 GSH + H2O2 -> GSSG + 2 H2O in the cytosol. glutathione:hydrogen-peroxide oxidoreductase (EC 1.11.1.9, 1.11.1.15), encoded by GPX7.
- 2 GSH + H2O2 -> GSSG + 2 H2O in the cytosol. glutathione:hydrogen-peroxide oxidoreductase (EC 1.11.1.9, 1.11.1.15), encoded by GPX6.
- 2 GSH + H2O2 -> GSSG + 2 H2O in the cytosol. glutathione:hydrogen-peroxide oxidoreductase (EC 1.11.1.9, 1.11.1.15), encoded by GPX3.
- 2 GSH + H2O2 -> GSSG + 2 H2O in the cytosol. glutathione:hydrogen-peroxide oxidoreductase (EC 1.11.1.9, 1.11.1.15), encoded by GPX5.
- 2 GSH + H2O2 -> GSSG + 2 H2O in the cytosol. glutathione:hydrogen-peroxide oxidoreductase (EC 1.11.1.9, 1.11.1.15), encoded by GPX1.
- 2 GSH + H2O2 -> GSSG + 2 H2O in the cytosol. glutathione:hydrogen-peroxide oxidoreductase (EC 1.11.1.9, 1.11.1.15), encoded by PRDX1.
- 2 GSH + H2O2 -> GSSG + 2 H2O in the cytosol. glutathione:hydrogen-peroxide oxidoreductase (EC 1.11.1.9, 1.11.1.15), encoded by PRDX6.
- 2 GSH + H2O2 -> GSSG + 2 H2O in the cytosol. glutathione:hydrogen-peroxide oxidoreductase (EC 1.11.1.9, 1.11.1.15), encoded by PRDX5.
- 2 GSH + H2O2 -> GSSG + 2 H2O in the cytosol. glutathione:hydrogen-peroxide oxidoreductase (EC 1.11.1.9, 1.11.1.15), encoded by GPX8.
- 2 GSH + H2O2 -> GSSG + 2 H2O in the cytosol. glutathione:hydrogen-peroxide oxidoreductase (EC 1.11.1.9, 1.11.1.15), encoded by PRDX3.
- 2 GSH + H2O2 -> GSSG + 2 H2O in the cytosol. glutathione:hydrogen-peroxide oxidoreductase (EC 1.11.1.9, 1.11.1.15), encoded by GPX4.
- 2 GSH + H2O2 -> GSSG + 2 H2O in the cytosol. glutathione:hydrogen-peroxide oxidoreductase (EC 1.11.1.9, 1.11.1.15), encoded by PRDX2.
- 2 GSH + H2O2 -> GSSG + 2 H2O in the cytosol. glutathione:hydrogen-peroxide oxidoreductase (EC 1.11.1.9, 1.11.1.15), encoded by GPX2.
- GSH + H2O -> cys-gly + glutamate in the cytosol. glutathione gamma-glutamylaminopeptidase (EC 2.3.2.2, 3.4.11.4), encoded by GGT5.
- cys-gly + H2O -> cysteine + glycine in the cytosol. L-cysteinylglycine dipeptidase (EC 3.4.11.1, 3.4.11.2), encoded by LAP3.
- cys-gly + H2O -> cysteine + glycine in the cytosol. L-cysteinylglycine dipeptidase (EC 3.4.11.1, 3.4.11.2), encoded by NPEPPS.
- cys-gly + H2O -> cysteine + glycine in the cytosol. L-cysteinylglycine dipeptidase (EC 3.4.11.1, 3.4.11.2), encoded by ANPEP.
- GSH + H2O -> cys-gly + glutamate in the cytosol. glutathione gamma-glutamylaminopeptidase (EC 2.3.2.2, 3.4.11.4), encoded by GGT1.
- GSH + H2O -> cys-gly + glutamate in the cytosol. glutathione gamma-glutamylaminopeptidase (EC 2.3.2.2, 3.4.11.4), encoded by GGTLC2.
- GSH + H2O -> cys-gly + glutamate in the cytosol. glutathione gamma-glutamylaminopeptidase (EC 2.3.2.2, 3.4.11.4), encoded by GGT7.
- GSH + H2O -> cys-gly + glutamate in the cytosol. glutathione gamma-glutamylaminopeptidase (EC 2.3.2.2, 3.4.11.4), encoded by GGT6.
- GSH + H2O -> cys-gly + glutamate in the cytosol. glutathione gamma-glutamylaminopeptidase (EC 2.3.2.2, 3.4.11.4), encoded by GGTLC3.
- GSH + urocanate -> S-[2-carboxy-1-(1H-imidazol-4-yl)ethyl]glutathione in the cytosol. MAR05337_EXP_2 (EC 2.5.1.-), encoded by ARID4B.
- S-[2-carboxy-1-(1H-imidazol-4-yl)ethyl]glutathione -> GSH + urocanate in the cytosol. (reversible) (EC 2.5.1.-), encoded by ARID4B.
- GSH + urocanate -> S-[2-carboxy-1-(1H-imidazol-4-yl)ethyl]glutathione in the cytosol. MAR05337_EXP_3 (EC 2.5.1.-), encoded by DHDDS.